Galactose metabolism in Lachnospira eligens
Subsystem of 39485.0 (lanl/friendlyNets), a genome-scale metabolic model of Lachnospira eligens. It holds 8 reactions and 8 genes.
The model file names no subsystems; reactions are grouped by the subsystem or pathway that their identifiers have in BiGG, VMH, KEGG or MetaCyc, so a group may be only a fragment of its pathway.

reaction | equation | compartment | EC | gene rule | PMID
UDPglucose 4-epimerase | UDP-glucose <-> UDP-galactose | cytosol | 5.1.3.2 | UEA97804.1 | -
UDP-D-galactopyranose furanomutase | UDP-galactose <-> UDP-D-galacto-1,4-furanose | cytosol | 5.4.99.9 | UEA97822.1 | -
UDPglucose:alpha-D-galactose-1-phosphate uridylyltransferase | UDP-glucose + D-Galactose 1-phosphate <-> UDP-galactose + Glucose-1-phosphate | cytosol | 2.7.7.12 | UEA98673.1 | -
Galactitol-1-phosphate:NAD oxidoreductase | NAD + Galactitol 1-phosphate <-> NADH + H+ + D-Tagatose 6-phosphate | cytosol | 1.1.1.-, 1.1.1.251 | UEA97705.1 | -
ATP:D-tagatose-6-phosphate 1-phosphotransferase | D-Tagatose 6-phosphate + ATP -> D-Tagatose 1,6-biphosphate + ADP + H+ | cytosol | 2.7.1.11, 2.7.1.144, 2.7.1.56 | UEA97520.1 or UEA98287.1 | -
N-Acetyl-D-galactosamine 6-phosphate amidohydrolase | N-Acetyl-D-galactosamine 6-phosphate + H2O <-> D-Galactosamine 6-phosphate + Acetate | cytosol | 3.5.1.25 | UEA96710.1 | -
ATP:D-galactose 1-phosphotransferase | ATP + Galactose -> ADP + H+ + D-Galactose 1-phosphate | cytosol | 2.7.1.6 | UEA98672.1 | -
UTP:alpha-D-galactose-1-phosphate uridylyltransferase | D-Galactose 1-phosphate + UTP -> PPi + UDP-galactose | cytosol | 2.7.7.10 | UEA98673.1 | -